One subsystem of Path2Models BMID000000141723, a genome-scale metabolic model of Neisseria gonorrhoeae (strain NCCP11945): 2 reactions and 5 genes.
The model assigns no subsystems; reactions are grouped by the KEGG pathway of their KEGG reaction, so a group may be only a fragment of its pathway. Arrows are two-way because the pipeline did not curate directions.

1. L-Phenylalanine:2-oxoglutarate aminotransferase, EC 2.6.1.1, 2.6.1.24, 2.6.1.42, 2.6.1.5, 2.6.1.57, 2.6.1.58, 2.6.1.60, 2.6.1.7, 2.6.1.9
   2-oxoglutarate + L-phenylalanine ⇌ keto-phenylpyruvate + L-glutamate  (intracellular)
   Genes: NGK_1554 or NGK_0266 or NGK_1713 or MetaCyc_GJ73_1585_MONOMER or MetaCyc_GJ73_1745_MONOMER

2. L-phenylalanine:pyruvate aminotransferase, EC 2.6.1.58
   pyruvate + L-phenylalanine ⇌ keto-phenylpyruvate + L-alanine zwitterion  (intracellular)
   Genes: NGK_0266 or NGK_1554 or NGK_1713

Subsystem: Tropane, piperidine and pyridine alkaloid biosynthesis